Lactobacillus plantarum strain RI-140 (Tjmoutinho/Lactobacillus): Vitamin B6 metabolism
Organism: Lactiplantibacillus plantarum
7 reactions and 4 genes.
The model file names no subsystems; reactions are grouped by the subsystem or pathway that their identifiers have in BiGG, VMH, KEGG or MetaCyc, so a group may be only a fragment of its pathway.

1. D-erythrose 4-phosphate:NAD+ oxidoreductase, EC 1.2.1.72
   H2O + NAD + D-Erythrose4-phosphate -> NADH + 2 H+ + 4-Phosphoerythronate  (cytosol)
   Genes: 1590_._369_._peg_._1972

2. ATP:pyridoxal 5'-phosphotransferase, EC 2.7.1.35
   ATP + Pyridoxal <-> ADP + Pyridoxal phosphate + H+  (cytosol)
   Genes: 1590_._369_._peg_._2032

3. O-Phospho-4-hydroxy-L-threonine phospho-lyase (adding water), EC 4.2.3.1
   H2O + 4-(Phosphonooxy)-threonine -> Phosphate + 4-Hydroxy-L-threonine  (cytosol)
   Genes: 1590_._369_._peg_._499

4. ATP:pyridoxine 5'-phosphotransferase, EC 2.7.1.-, 2.7.1.35
   ATP + Pyridoxol <-> ADP + H+ + Pyridoxine phosphate  (cytosol)
   Genes: 1590_._369_._peg_._2032

5. ATP:pyridoxal 5'-phosphotransferase, EC 2.7.1.35
   ATP + PM <-> ADP + H+ + Pyridoxamine phosphate  (cytosol)
   Genes: 1590_._369_._peg_._2032

6. O-Phospho-4-hydroxy-L-threonine:2-oxoglutarate aminotransferase, EC 2.6.1.52
   2-Oxoglutarate + 4-(Phosphonooxy)-threonine <-> L-Glutamate + 2-Oxo-3-hydroxy-4-phosphobutanoate  (cytosol)
   Genes: 1590_._369_._peg_._2250

7. Pyridoxal 5-phosphate synthase
   L-Glutamine + Glyceraldehyde3-phosphate + D-Ribulose5-phosphate -> 3 H2O + Phosphate + Pyridoxal phosphate + L-Glutamate + H+  (cytosol)